Leptolyngbya_sp.O-77 (paromita98/RECONSTRUCTION-OF-GENOME-SCALE-METABOLIC-MODEL): N-methyl-Δ1-pyrrolinium cation biosynthesis
Organism: an organism or community that the file does not name
5 reactions and 2 genes.

- H2O + O2 + Putrescine => NH3 + H2O2 + 4-Aminobutanal in the cytosol. Putrescine:oxygen oxidoreductase (deaminating) (EC 1.4.3.22), encoded by NZ_AP017367_1_2337807_2335879.
- H2O + O2 + Histamine => NH3 + H2O2 + Imidazole acetaldehyde in the cytosol. 1H-Imidazole-4-ethanamine:oxygen oxidoreductase (deaminating) (copper-containing) (EC 1.4.3.22), encoded by NZ_AP017367_1_2337807_2335879.
- H2O + O2 + Tryptamine => NH3 + H2O2 + Indoleacetaldehyde in the cytosol. Tryptamine:oxygen oxidoreductase(deaminating)(flavin-containing) (EC 1.4.3.22), encoded by NZ_AP017367_1_2337807_2335879 or NZ_AP017367_1_3913643_3914974.
- H2O + O2 + 1,3-Propanediamine => NH3 + H2O2 + 3-Aminopropanal in the cytosol. primary-amine oxidase (EC 1.4.3.22), encoded by NZ_AP017367_1_2337807_2335879.
- H2O + O2 + N-Methylputrescine => NH3 + H2O2 + 4-Methylaminobutanal in the cytosol. rxn03639 (EC 1.4.3.22), encoded by NZ_AP017367_1_2337807_2335879.

Genes: NZ_AP017367_1_2337807_2335879, NZ_AP017367_1_3913643_3914974